Drug metabolism - other enzymes in Prevotella salivae (metagenomic species pangenome msp_1787)
Subsystem of Gut microbiome atlas model msp_1787, a genome-scale metabolic model of Prevotella salivae (metagenomic species pangenome msp_1787). It holds 9 reactions.
The model file names no subsystems; reactions are grouped by the subsystem or pathway that their identifiers have in BiGG, VMH, KEGG or MetaCyc, so a group may be only a fragment of its pathway.

- Ribose 1-phosphate + 5-FU <=> Phosphate + H+ + 5-Fluorouridine in the cytosol. 5-fluorouridine:phosphate alpha-D-ribosyltransferase (EC 2.4.2.3), no gene assigned.
- ATP + 5-Fluorouridine <=> ADP + 5-Fluorouridine monophosphate in the cytosol. ATP:5-fluorouridine 5'-phosphotransferase (EC 2.7.1.48), no gene assigned.
- PRPP + 5-FU => PPi + 5-Fluorouridine monophosphate in the cytosol. 5-fluorouridine monophosphate:diphosphate (EC 2.4.2.10), no gene assigned.
- ATP + Floxuridine => ADP + 5-Fluorodeoxyuridine monophosphate in the cytosol. ATP:5-fluorodeoxyuridine 5'-phosphotransferase (EC 2.7.1.21), no gene assigned.
- PRPP + Mercaptopurine <=> PPi + 6-Thioinosine 5'-monophosphate in the cytosol. 6-thioinosine 5'-monophosphate:diphosphate (EC 2.4.2.8), no gene assigned.
- H2O + NAD + 6-Thioinosine 5'-monophosphate <=> NADH + H+ + 6-Thioxanthine 5'-monophosphate in the cytosol. 6-thioinosine 5'-monophosphate:NAD+ oxidoreductase (EC 1.1.1.205), no gene assigned.
- PRPP + 6-Methylmercaptopurine => PPi + 6-Methylthioinosine-5'-monophosphate in the cytosol. 6-methylthiopurine 5'-monophosphate ribonucleotide:diphosphate (EC 2.4.2.8), no gene assigned.
- PRPP + Thioguanine <=> PPi + 6-Thioguanosine monophosphate in the cytosol. 6-thioguanosine monophosphate:diphosphate (EC 2.4.2.8), no gene assigned.
- PPi + AMP + L-Glutamate + H+ + 6-Thioguanosine monophosphate => H2O + ATP + L-Glutamine + 6-Thioxanthine 5'-monophosphate in the cytosol. 6-thioxanthine 5'-monophosphate:L-glutamine amido-ligase (EC 6.3.5.2), no gene assigned.